One subsystem of Hyphomicrobium-nitrativorans (paromita98/RECONSTRUCTION-OF-GENOME-SCALE-METABOLIC-MODEL), a genome-scale metabolic model of Hyphomicrobium nitrativorans: 3 reactions and 5 genes.

1. malonyl-CoA carboxy-lyase (acetyl-CoA-forming), EC 4.1.1.9
   H+ + Malonyl-CoA -> CO2 + Acetyl-CoA  (cytosol)
   Genes: NC_022997_1_1534510_1533269 or NC_022997_1_1538141_1536915 or NC_022997_1_2355438_2354185 or NC_022997_1_964298_963033

2. Methylmalonyl-CoA carboxy-lyase, EC 4.1.1.9
   Methylmalonyl-CoA -> CO2 + Propionyl-CoA  (cytosol)
   Genes: NC_022997_1_1534510_1533269 or NC_022997_1_1538141_1536915 or NC_022997_1_2355438_2354185 or NC_022997_1_964298_963033

3. methylmalonyl-CoA carboxy-lyase, EC 4.1.1.9
   H+ + L-methylmalonyl-CoA -> CO2 + Propionyl-CoA  (cytosol)
   Genes: NC_022997_1_1534510_1533269 or NC_022997_1_1538141_1536915 or NC_022997_1_221893_220376 or NC_022997_1_2355438_2354185 or NC_022997_1_964298_963033

Genes: NC_022997_1_1534510_1533269, NC_022997_1_1538141_1536915, NC_022997_1_2355438_2354185, NC_022997_1_964298_963033, NC_022997_1_221893_220376

Subsystem: tetracenomycin C biosynthesis